One subsystem of Path2Models BMID000000140239, a genome-scale metabolic model of Pseudomonas fluorescens (strain Pf-5 / ATCC BAA-477): 3 reactions and 5 genes.
The model assigns no subsystems; reactions are grouped by the KEGG pathway of their KEGG reaction, so a group may be only a fragment of its pathway. Arrows are two-way because the pipeline did not curate directions.

1. Glutathione: 15-HPETE oxidoreductase, EC 1.11.1.9
   15(S)-HPETE(1-) + 2 glutathione <-> glutathione disulfide(2-) + H2O + 15(S)-HETE(1-)  (intracellular)
   Genes: PFL_0941 or PFL_4245 or PFL_4419

2. Glutathione: 5-HPETE oxidoreductase, EC 1.11.1.9
   2 glutathione + 5(S)-HPTE <-> glutathione disulfide(2-) + H2O + 5-hydroxy-6E,8Z,11Z,14Z-icosatetraenoate  (intracellular)
   Genes: PFL_0941 or PFL_4245 or PFL_4419

3. (5-Glutamyl)-peptide:amino-acid 5-glutamyltransferase, EC 2.3.2.2
   H(+) + an L-amino acid + leukotriene C4 <-> 5-L-glutamyl amino acid + leukotriene D4  (intracellular)
   Genes: PFL_0771 or PFL_5184

Genes: PFL_0941, PFL_4245, PFL_4419, PFL_0771, PFL_5184

Subsystem: Arachidonic acid metabolism